A KEGG organism pathway
Organism: Corynebacterium glutamicum SCgG1 (Prokaryotes > Bacteria > Actinomycetota > Corynebacterium)
Genes are placed on KEGG's reference pathway by orthology. The organism may not use every step.

[Reaction sequence 1]
(1) beta-D-Glucose 6-phosphate => D-Glucono-1,5-lactone 6-phosphate. beta-D-Glucose 6-phosphate + NADP+ <=> D-Glucono-1,5-lactone 6-phosphate + NADPH + H+ (R02736, EC 1.1.1.363, 1.1.1.49). Catalysed by glucose-6-phosphate 1-dehydrogenase: C624_08645. Alternatively: beta-D-Glucose 6-phosphate + NAD+ <=> D-Glucono-1,5-lactone 6-phosphate + NADH + H+ (R10907, EC 1.1.1.363). Catalysed by glucose-6-phosphate 1-dehydrogenase: C624_08645.
(2) D-Glucono-1,5-lactone 6-phosphate => 6-Phospho-D-gluconate. D-Glucono-1,5-lactone 6-phosphate + H2O <=> 6-Phospho-D-gluconate (R02035, EC 3.1.1.31). Catalysed by 6-phosphogluconolactonase: C624_08655.
(3) 6-Phospho-D-gluconate => D-Ribulose 5-phosphate. 6-Phospho-D-gluconate + NADP+ <=> D-Ribulose 5-phosphate + CO2 + NADPH + H+ (R01528, EC 1.1.1.44). Catalysed by 6-phosphogluconate dehydrogenase: C624_08050. Alternatively: 6-Phospho-D-gluconate + NAD+ <=> D-Ribulose 5-phosphate + CO2 + NADH + H+ (R10221, EC 1.1.1.343). Catalysed by 6-phosphogluconate dehydrogenase: C624_08050.

[Reaction sequence 2 (genes listed for only part of it)]
(1) D-Fructose 6-phosphate + D-Glyceraldehyde 3-phosphate <=> D-Erythrose 4-phosphate + D-Xylulose 5-phosphate (R01067, EC 2.2.1.1). Catalysed by transketolase: C624_08635.
(2) D-Erythrose 4-phosphate + D-Fructose 6-phosphate <=> Sedoheptulose 7-phosphate + D-Glyceraldehyde 3-phosphate. Sedoheptulose 7-phosphate + D-Glyceraldehyde 3-phosphate <=> D-Erythrose 4-phosphate + D-Fructose 6-phosphate (R08575, EC 2.2.1.2). Catalysed by transaldolase: C624_08640.
(3) Sedoheptulose 7-phosphate + D-Glyceraldehyde 3-phosphate <=> D-Ribose 5-phosphate + D-Xylulose 5-phosphate (R01641, EC 2.2.1.1). Catalysed by transketolase: C624_08635.
(4) D-Xylulose 5-phosphate <=> D-Ribulose 5-phosphate. D-Ribulose 5-phosphate <=> D-Xylulose 5-phosphate (R01529, EC 5.1.3.1). Catalysed by ribulose-phosphate 3-epimerase: C624_08745.
(5) D-Ribulose 5-phosphate <=> D-Ribose 5-phosphate. Reaction R01056. No gene is listed for this step.

[Reaction sequence 3 (genes listed for only part of it)]
(1) beta-D-Glucose 6-phosphate => D-Glucono-1,5-lactone 6-phosphate. Reaction R02736 (C624_08645), as in step 1 of reaction sequence 1. Alternatively: Reaction R10907 (C624_08645), as in step 1 of reaction sequence 1.
(2) D-Glucono-1,5-lactone 6-phosphate => 6-Phospho-D-gluconate. Reaction R02035 (C624_08655), as in step 2 of reaction sequence 1.
(3) 6-Phospho-D-gluconate => D-Ribulose 5-phosphate. Reaction R01528 (C624_08050), as in step 3 of reaction sequence 1. Alternatively: Reaction R10221 (C624_08050), as in step 3 of reaction sequence 1.
(4) D-Ribulose 5-phosphate <=> D-Xylulose 5-phosphate. Reaction R01529 (C624_08745), as in step 4 of reaction sequence 2.
(5) From the product of step 3: D-Ribulose 5-phosphate <=> D-Ribose 5-phosphate. Reaction R01056. No gene is listed for this step.
(6) D-Ribose 5-phosphate + D-Xylulose 5-phosphate <=> Sedoheptulose 7-phosphate + D-Glyceraldehyde 3-phosphate. Reaction R01641 (C624_08635), as in step 3 of reaction sequence 2.
(7) Sedoheptulose 7-phosphate + D-Glyceraldehyde 3-phosphate <=> D-Erythrose 4-phosphate + D-Fructose 6-phosphate. Reaction R08575 (C624_08640), as in step 2 of reaction sequence 2.
(8) D-Erythrose 4-phosphate + D-Xylulose 5-phosphate <=> D-Fructose 6-phosphate + D-Glyceraldehyde 3-phosphate. Reaction R01067 (C624_08635), as in step 1 of reaction sequence 2.
(9) D-Fructose 6-phosphate <=> alpha-D-Glucose 6-phosphate. alpha-D-Glucose 6-phosphate <=> D-Fructose 6-phosphate (R13199, EC 5.3.1.9). Catalysed by glucose-6-phosphate isomerase: pgi (C624_05175).
(10) alpha-D-Glucose 6-phosphate <=> beta-D-Glucose 6-phosphate (R02739, EC 5.3.1.9). Catalysed by glucose-6-phosphate isomerase: pgi.

[Reaction sequence 4 (genes listed for only part of it)]
(1) D-Ribulose 5-phosphate + Formaldehyde <=> D-arabino-Hex-3-ulose 6-phosphate. Reaction R05338. No gene is listed for this step.
(2) D-arabino-Hex-3-ulose 6-phosphate <=> D-Fructose 6-phosphate. Reaction R05339. No gene is listed for this step.
(3) D-Fructose 6-phosphate => D-Fructose 1,6-bisphosphate. ATP + D-Fructose 6-phosphate <=> ADP + D-Fructose 1,6-bisphosphate (R00756, EC 2.7.1.11). Catalysed by ATP-dependent phosphofructokinase / diphosphate-dependent phosphofructokinase: C624_07070.
(4) D-Fructose 1,6-bisphosphate <=> D-Glyceraldehyde 3-phosphate. D-Fructose 1,6-bisphosphate <=> Glycerone phosphate + D-Glyceraldehyde 3-phosphate (R01068, EC 4.1.2.13). Catalysed by fructose-bisphosphate aldolase, class II: C624_13580.

[Further reactions]
* 2-Dehydro-3-deoxy-6-phospho-D-gluconate <=> D-Glyceraldehyde 3-phosphate + Pyruvate (R05605, EC 4.1.2.14). Catalysed by 2-dehydro-3-deoxyphosphogluconate aldolase / (4S)-4-hydroxy-2-oxoglutarate aldolase: C624_00960.
* D-Ribose 5-phosphate <=> 5-Phospho-alpha-D-ribose 1-diphosphate. ATP + D-Ribose 5-phosphate <=> AMP + 5-Phospho-alpha-D-ribose 1-diphosphate (R01049, EC 2.7.6.1). Catalysed by ribose-phosphate pyrophosphokinase: C624_05560.
* D-Fructose 6-phosphate <=> D-Fructose 1,6-bisphosphate. Diphosphate + D-Fructose 6-phosphate <=> Orthophosphate + D-Fructose 1,6-bisphosphate (R00764, EC 2.7.1.90). Catalysed by ATP-dependent phosphofructokinase / diphosphate-dependent phosphofructokinase: C624_07070.
* D-Fructose 1,6-bisphosphate => D-Fructose 6-phosphate. D-Fructose 1,6-bisphosphate + H2O <=> D-Fructose 6-phosphate + Orthophosphate (R00762, EC 3.1.3.11). Catalysed by fructose-1,6-bisphosphatase II: glpX (C624_05870).
* alpha-D-Glucose 6-phosphate <=> beta-D-Fructose 6-phosphate (R02740, EC 5.3.1.9). Catalysed by glucose-6-phosphate isomerase: pgi.
* D-Gluconic acid => 6-Phospho-D-gluconate. ATP + D-Gluconic acid <=> ADP + 6-Phospho-D-gluconate (R01737, EC 2.7.1.12). Catalysed by gluconokinase: C624_12225; gluconokinase: C624_14770.
* D-Ribose <=> D-Ribose 5-phosphate. ATP + D-Ribose <=> ADP + D-Ribose 5-phosphate (R01051, EC 2.7.1.15). Catalysed by ribokinase: C624_07640, C624_11285.
* alpha-D-Ribose 1-phosphate <=> D-Ribose 5-phosphate (R01057, EC 5.4.2.2). Catalysed by phosphoglucomutase: C624_12480.
* 2-Deoxy-D-ribose 5-phosphate <=> D-Glyceraldehyde 3-phosphate. 2-Deoxy-D-ribose 5-phosphate <=> D-Glyceraldehyde 3-phosphate + Acetaldehyde (R01066, EC 4.1.2.4). Catalysed by deoxyribose-phosphate aldolase: C624_02285.
* Deoxyribose <=> 2-Deoxy-D-ribose 5-phosphate. 2-Deoxy-D-ribose 5-phosphate + ADP <=> Deoxyribose + ATP (R02750, EC 2.7.1.15). Catalysed by ribokinase: C624_07640, C624_11285.

[Other genes on the map]
* C624_11840: ribose-5-phosphate isomerase

This pathway is Pentose phosphate pathway - Corynebacterium glutamicum SCgG1.
KEGG pathway cgs00030
Class: Metabolism > Carbohydrate metabolism

[Modules complete in this genome]
* PRPP biosynthesis, ribose-5P => PRPP (M00005)
* Pentose phosphate pathway, oxidative phase, glucose-6P => ribulose-5P (M00006)
* Pentose phosphate pathway, non-oxidative phase, fructose-6P => ribose-5P (M00007)
